One subsystem of AGORA2 Streptococcus pneumoniae GA17719, a genome-scale metabolic model of Streptococcus pneumoniae GA17719, version 2.01: 19 reactions and 7 genes.

reaction | equation | compartment | EC | gene rule | PMID
Amylomaltase (maltotriose) | Maltose + maltotriose → D-glucose + Maltotetraose | cytosol | 2.4.1.25 | CN85_RS13335 | -
beta-glucosidase (methyl-alpha-D-glucoside) | H2O + alpha-Methyl-D-glucoside ⇌ D-glucose + methanol | cytosol | 3.2.1.21 | CN85_RS12845 or CN85_RS04600 | -
beta-glucosidase | H2O + beta-Methylglucoside ⇌ D-glucose + methanol | cytosol | 3.2.1.21 | CN85_RS04600 or CN85_RS12845 | -
Amylomaltase (maltotetraose) | Maltose + Maltotetraose → D-glucose + maltopentaose | cytosol | 2.4.1.25 | CN85_RS13335 | -
Amylomaltase (maltopentaose) | Maltose + maltopentaose → D-glucose + Maltohexaose | cytosol | 2.4.1.25 | CN85_RS13335 | -
Amylomaltase (maltohexaose) | Maltose + Maltohexaose → D-glucose + maltoheptaose | cytosol | 2.4.1.25 | CN85_RS13335 | -
Maltodextrin phosphorylase (maltoheptaose) | maltoheptaose + phosphate ⇌ D-Glucose 1-phosphate + Maltohexaose | cytosol | 2.4.1.1 | CN85_RS13330 | -
Maltodextrin phosphorylase (maltopentaose) | maltopentaose + phosphate ⇌ D-Glucose 1-phosphate + Maltotetraose | cytosol | 2.4.1.1 | CN85_RS13330 | -
Maltodextrin phosphorylase (maltohexaose) | Maltohexaose + phosphate ⇌ D-Glucose 1-phosphate + maltopentaose | cytosol | 2.4.1.1 | CN85_RS13330 | -
Alpha-Amylase, Extracellular (Glygn2 -> Glygn4) | glycogen, structure 2 (glycogenin-1,6-{7[1,4-Glc], 4[1,4-Glc]}) + 8 H2O → 8 D-glucose + glycogen, structure 4 (glycogenin-1,6-{2[1,4-Glc], [1,4-Glc]}) | extracellular space | - | - | -
Oligo-1, 6-Glucosidase (Glygn4 -> Glygn5), Extracellular | glycogen, structure 4 (glycogenin-1,6-{2[1,4-Glc], [1,4-Glc]}) + H2O → D-glucose + glycogen, structure 5 (glycogenin-2[1,4-Glc]) | extracellular space | - | - | -
Glucoamylase, Extracellular (Glygn5 -> Malt) | glycogen, structure 5 (glycogenin-2[1,4-Glc]) + H2O → Tyr-194 of apo-glycogenin protein (primer for glycogen synthesis) + Maltose | extracellular space | - | - | -
1,4-beta-D-Glucan glucohydrolase | cellobiose + H2O → 2 D-glucose | cytosol | 3.2.1.21 | CN85_RS04600 or CN85_RS12845 | -
beta-fructofuranosidase | H2O + Sucrose 6-phosphate → D-Fructose + D-Glucose 6-phosphate | cytosol | 3.2.1.26 | - | -
glycogen synthase (ADPGlc) | ADP alpha-D-glucoside(2-) → ADP + Glycogen + H+ | cytosol | 2.4.1.21 | CN85_RS10585 | -
glycogen phosphorylase | Glycogen + phosphate → D-Glucose 1-phosphate | cytosol | - | CN85_RS13330 | -
Alpha-Glucosidase | H2O + Maltose → 2 D-glucose | cytosol | 3.2.1.20 | CN85_RS04850 | -
maltose-6-phosphate hydrolase | H2O + Maltose 6-phosphate → D-Glucose 6-phosphate + D-glucose | cytosol | 3.2.1.122 | - | -
trehalose-6-phosphate hydrolase | H2O + alpha,alpha-Trehalose 6-phosphate → D-Glucose 6-phosphate + D-glucose | cytosol | 3.2.1.93 | CN85_RS09015 | -

Genes: CN85_RS13335, CN85_RS04600, CN85_RS12845, CN85_RS13330, CN85_RS10585, CN85_RS04850, CN85_RS09015

Subsystem: Starch and sucrose metabolism